Cardiolipin Biosynthesis CL(11:0/12:0/a-13:0/i-17:0) (PW184930)

Organism: Homo sapiens
Category: Metabolic

Description:
Cardiolipin (CL) is an important component of the inner mitochondrial membrane where it constitutes about 20% of the total lipid composition. It is essential for the optimal function of numerous enzymes that are involved in mitochondrial energy metabolism (Wikipedia). Cardiolipin biosynthesis occurs mainly in the mitochondria, but there also exists an alternative synthesis route for CDP-diacylglycerol that takes place in the endoplasmic reticulum. This second route may supplement this pathway. All membrane-localized enzymes are coloured dark green in the image. First, dihydroxyacetone phosphate (or glycerone phosphate) from glycolysis is used by the cytosolic enzyme glycerol-3-phosphate dehydrogenase [NAD(+)] to synthesize sn-glycerol 3-phosphate. Second, the mitochondrial outer membrane enzyme glycerol-3-phosphate acyltransferase esterifies an acyl-group to the sn-1 position of sn-glycerol 3-phosphate to form 1-acyl-sn-glycerol 3-phosphate (lysophosphatidic acid or LPA). Third, the enzyme 1-acyl-sn-glycerol-3-phosphate acyltransferase converts LPA into phosphatidic acid (PA or 1,2-diacyl-sn-glycerol 3-phosphate) by esterifying an acyl-group to the sn-2 position of the glycerol backbone. PA is then transferred to the inner mitochondrial membrane to continue cardiolipin synthesis. Fourth, magnesium-dependent phosphatidate cytidylyltransferase catalyzes the conversion of PA into CDP-diacylglycerol. Fifth, CDP-diacylglycerol--glycerol-3-phosphate 3-phosphatidyltransferase synthesizes phosphatidylglycerophosphate (PGP). Sixth, phosphatidylglycerophosphatase and protein-tyrosine phosphatase dephosphorylates PGP to form phosphatidylglycerol (PG). Last, cardiolipin synthase catalyzes the synthesis of cardiolipin by transferring a phosphatidyl group from a second CDP-diacylglycerol to PG. It requires a divalent metal cation cofactor.

Reactions among these elements:
1. Dihydroxyacetone phosphate + NADH => Glycerol 3-phosphate + NAD; catalysed by Glycerol-3-phosphate dehydrogenase [NAD(+)], cytoplasmic (GPD1)

Proteins:
Glycerol-3-phosphate dehydrogenase [NAD(+)], cytoplasmic (GPD1, P21695); 1-Acyl-sn-glycerol-3-phosphate acyltransferase epsilon (AGPAT5, Q9NUQ2); Phosphatidate cytidylyltransferase 2 (CDS2, O95674); CDP-diacylglycerol--glycerol-3-phosphate 3-phosphatidyltransferase, mitochondrial (PGS1, Q32NB8); Phosphatidylglycerophosphatase and protein-tyrosine phosphatase 1 (PTPMT1, Q8WUK0); Cardiolipin synthase (CRLS1, Q9UJA2); Glycerol-3-phosphate acyltransferase

Genes in the diagram:
GPAM

Metabolites:
CDP-DG(a-13:0/i-17:0); Coenzyme A; Cytidine monophosphate; Cytidine triphosphate; Dihydroxyacetone phosphate; Glycerol 3-phosphate; Hydrogen Ion; Lauroyl-CoA; NAD; NADH; PG(16:0/16:0); Phosphate; Pyrophosphate; Undecanoyl-CoA; Water

References:
PMID 16678169, PMID 21173190, PMID 22409430, PMID 18238778